HepG2_ecModel_batch (SysBioChalmers/EnzymeConstrained_humanModels): Transport (part 68 of 78)
Organism: an organism or community that the file does not name
16366 reactions and 2061 genes.
The model file names no subsystems; reactions are grouped by the subsystem or pathway that their identifiers have in BiGG, VMH, KEGG or MetaCyc, so a group may be only a fragment of its pathway.

reaction | equation | compartment | EC | gene rule | PMID
HMR_0412No2: (No2) | 4.62963e-05 prot_Q6PCB7 [extracellular] + pmet_HMR_0412 [extracellular] => adrenic acid [cytosol] | several | - | - | -
HMR_0412No3: (No3) | 4.62963e-05 prot_P16671 [extracellular] + pmet_HMR_0412 [extracellular] => adrenic acid [cytosol] | several | - | - | -
HMR_0412No4: (No4) | 4.62963e-05 prot_Q5K4L6 [extracellular] + pmet_HMR_0412 [extracellular] => adrenic acid [cytosol] | several | - | - | -
HMR_0412No5: (No5) | 4.62963e-05 prot_P07148 [extracellular] + pmet_HMR_0412 [extracellular] => adrenic acid [cytosol] | several | - | - | -
HMR_0412No6: (No6) | 4.62963e-05 prot_Q01469 [extracellular] + pmet_HMR_0412 [extracellular] => adrenic acid [cytosol] | several | - | - | -
HMR_0412No7: (No7) | 4.62963e-05 prot_Q6P1M0 [extracellular] + pmet_HMR_0412 [extracellular] => adrenic acid [cytosol] | several | - | - | -
HMR_0412No8: (No8) | 4.62963e-05 prot_P15090 [extracellular] + pmet_HMR_0412 [extracellular] => adrenic acid [cytosol] | several | - | - | -
HMR_0416No1: (No1) | 4.62963e-05 prot_P05413 [extracellular] + pmet_HMR_0416 [extracellular] => (9Z,12Z,15Z,18Z)-TTA [cytosol] | several | - | - | -
HMR_0416No2: (No2) | 4.62963e-05 prot_Q6PCB7 [extracellular] + pmet_HMR_0416 [extracellular] => (9Z,12Z,15Z,18Z)-TTA [cytosol] | several | - | - | -
HMR_0416No3: (No3) | 4.62963e-05 prot_P16671 [extracellular] + pmet_HMR_0416 [extracellular] => (9Z,12Z,15Z,18Z)-TTA [cytosol] | several | - | - | -
HMR_0416No4: (No4) | 4.62963e-05 prot_Q5K4L6 [extracellular] + pmet_HMR_0416 [extracellular] => (9Z,12Z,15Z,18Z)-TTA [cytosol] | several | - | - | -
HMR_0416No5: (No5) | 4.62963e-05 prot_P07148 [extracellular] + pmet_HMR_0416 [extracellular] => (9Z,12Z,15Z,18Z)-TTA [cytosol] | several | - | - | -
HMR_0416No6: (No6) | 4.62963e-05 prot_Q01469 [extracellular] + pmet_HMR_0416 [extracellular] => (9Z,12Z,15Z,18Z)-TTA [cytosol] | several | - | - | -
HMR_0416No7: (No7) | 4.62963e-05 prot_Q6P1M0 [extracellular] + pmet_HMR_0416 [extracellular] => (9Z,12Z,15Z,18Z)-TTA [cytosol] | several | - | - | -
HMR_0416No8: (No8) | 4.62963e-05 prot_P15090 [extracellular] + pmet_HMR_0416 [extracellular] => (9Z,12Z,15Z,18Z)-TTA [cytosol] | several | - | - | -
HMR_0420No1: (No1) | 4.62963e-05 prot_P05413 [extracellular] + pmet_HMR_0420 [extracellular] => (6Z,9Z,12Z,15Z,18Z)-TPA [cytosol] | several | - | - | -
HMR_0420No2: (No2) | 4.62963e-05 prot_Q6PCB7 [extracellular] + pmet_HMR_0420 [extracellular] => (6Z,9Z,12Z,15Z,18Z)-TPA [cytosol] | several | - | - | -
HMR_0420No3: (No3) | 4.62963e-05 prot_P16671 [extracellular] + pmet_HMR_0420 [extracellular] => (6Z,9Z,12Z,15Z,18Z)-TPA [cytosol] | several | - | - | -
HMR_0420No4: (No4) | 4.62963e-05 prot_Q5K4L6 [extracellular] + pmet_HMR_0420 [extracellular] => (6Z,9Z,12Z,15Z,18Z)-TPA [cytosol] | several | - | - | -
HMR_0420No5: (No5) | 4.62963e-05 prot_P07148 [extracellular] + pmet_HMR_0420 [extracellular] => (6Z,9Z,12Z,15Z,18Z)-TPA [cytosol] | several | - | - | -
HMR_0420No6: (No6) | 4.62963e-05 prot_Q01469 [extracellular] + pmet_HMR_0420 [extracellular] => (6Z,9Z,12Z,15Z,18Z)-TPA [cytosol] | several | - | - | -
HMR_0420No7: (No7) | 4.62963e-05 prot_Q6P1M0 [extracellular] + pmet_HMR_0420 [extracellular] => (6Z,9Z,12Z,15Z,18Z)-TPA [cytosol] | several | - | - | -
HMR_0420No8: (No8) | 4.62963e-05 prot_P15090 [extracellular] + pmet_HMR_0420 [extracellular] => (6Z,9Z,12Z,15Z,18Z)-TPA [cytosol] | several | - | - | -
HMR_0424No1: (No1) | 4.62963e-05 prot_P05413 [extracellular] + pmet_HMR_0424 [extracellular] => (4Z,7Z,10Z,13Z,16Z)-DPA [cytosol] | several | - | - | -
HMR_0424No2: (No2) | 4.62963e-05 prot_Q6PCB7 [extracellular] + pmet_HMR_0424 [extracellular] => (4Z,7Z,10Z,13Z,16Z)-DPA [cytosol] | several | - | - | -
HMR_0424No3: (No3) | 4.62963e-05 prot_P16671 [extracellular] + pmet_HMR_0424 [extracellular] => (4Z,7Z,10Z,13Z,16Z)-DPA [cytosol] | several | - | - | -
HMR_0424No4: (No4) | 4.62963e-05 prot_Q5K4L6 [extracellular] + pmet_HMR_0424 [extracellular] => (4Z,7Z,10Z,13Z,16Z)-DPA [cytosol] | several | - | - | -
HMR_0424No5: (No5) | 4.62963e-05 prot_P07148 [extracellular] + pmet_HMR_0424 [extracellular] => (4Z,7Z,10Z,13Z,16Z)-DPA [cytosol] | several | - | - | -
HMR_0424No6: (No6) | 4.62963e-05 prot_Q01469 [extracellular] + pmet_HMR_0424 [extracellular] => (4Z,7Z,10Z,13Z,16Z)-DPA [cytosol] | several | - | - | -
HMR_0424No7: (No7) | 4.62963e-05 prot_Q6P1M0 [extracellular] + pmet_HMR_0424 [extracellular] => (4Z,7Z,10Z,13Z,16Z)-DPA [cytosol] | several | - | - | -
HMR_0424No8: (No8) | 4.62963e-05 prot_P15090 [extracellular] + pmet_HMR_0424 [extracellular] => (4Z,7Z,10Z,13Z,16Z)-DPA [cytosol] | several | - | - | -
HMR_0428No1: (No1) | 4.62963e-05 prot_P05413 [extracellular] + pmet_HMR_0428 [extracellular] => (11Z,14Z)-eicosadienoic acid [cytosol] | several | - | - | -
HMR_0428No2: (No2) | 4.62963e-05 prot_Q6PCB7 [extracellular] + pmet_HMR_0428 [extracellular] => (11Z,14Z)-eicosadienoic acid [cytosol] | several | - | - | -
HMR_0428No3: (No3) | 4.62963e-05 prot_P16671 [extracellular] + pmet_HMR_0428 [extracellular] => (11Z,14Z)-eicosadienoic acid [cytosol] | several | - | - | -
HMR_0428No4: (No4) | 4.62963e-05 prot_Q5K4L6 [extracellular] + pmet_HMR_0428 [extracellular] => (11Z,14Z)-eicosadienoic acid [cytosol] | several | - | - | -
HMR_0428No5: (No5) | 4.62963e-05 prot_P07148 [extracellular] + pmet_HMR_0428 [extracellular] => (11Z,14Z)-eicosadienoic acid [cytosol] | several | - | - | -
HMR_0428No6: (No6) | 4.62963e-05 prot_Q01469 [extracellular] + pmet_HMR_0428 [extracellular] => (11Z,14Z)-eicosadienoic acid [cytosol] | several | - | - | -
HMR_0428No7: (No7) | 4.62963e-05 prot_Q6P1M0 [extracellular] + pmet_HMR_0428 [extracellular] => (11Z,14Z)-eicosadienoic acid [cytosol] | several | - | - | -
HMR_0428No8: (No8) | 4.62963e-05 prot_P15090 [extracellular] + pmet_HMR_0428 [extracellular] => (11Z,14Z)-eicosadienoic acid [cytosol] | several | - | - | -
HMR_0432No1: (No1) | 4.62963e-05 prot_P05413 [extracellular] + pmet_HMR_0432 [extracellular] => (13Z,16Z)-docosadienoic acid [cytosol] | several | - | - | -
HMR_0432No2: (No2) | 4.62963e-05 prot_Q6PCB7 [extracellular] + pmet_HMR_0432 [extracellular] => (13Z,16Z)-docosadienoic acid [cytosol] | several | - | - | -
HMR_0432No3: (No3) | 4.62963e-05 prot_P16671 [extracellular] + pmet_HMR_0432 [extracellular] => (13Z,16Z)-docosadienoic acid [cytosol] | several | - | - | -
HMR_0432No4: (No4) | 4.62963e-05 prot_Q5K4L6 [extracellular] + pmet_HMR_0432 [extracellular] => (13Z,16Z)-docosadienoic acid [cytosol] | several | - | - | -
HMR_0432No5: (No5) | 4.62963e-05 prot_P07148 [extracellular] + pmet_HMR_0432 [extracellular] => (13Z,16Z)-docosadienoic acid [cytosol] | several | - | - | -
HMR_0432No6: (No6) | 4.62963e-05 prot_Q01469 [extracellular] + pmet_HMR_0432 [extracellular] => (13Z,16Z)-docosadienoic acid [cytosol] | several | - | - | -
HMR_0432No7: (No7) | 4.62963e-05 prot_Q6P1M0 [extracellular] + pmet_HMR_0432 [extracellular] => (13Z,16Z)-docosadienoic acid [cytosol] | several | - | - | -
HMR_0432No8: (No8) | 4.62963e-05 prot_P15090 [extracellular] + pmet_HMR_0432 [extracellular] => (13Z,16Z)-docosadienoic acid [cytosol] | several | - | - | -
HMR_0436No1: (No1) | 4.62963e-05 prot_P05413 [extracellular] + pmet_HMR_0436 [extracellular] => 10,13,16-docosatriynoic acid [cytosol] | several | - | - | -
HMR_0436No2: (No2) | 4.62963e-05 prot_Q6PCB7 [extracellular] + pmet_HMR_0436 [extracellular] => 10,13,16-docosatriynoic acid [cytosol] | several | - | - | -
HMR_0436No3: (No3) | 4.62963e-05 prot_P16671 [extracellular] + pmet_HMR_0436 [extracellular] => 10,13,16-docosatriynoic acid [cytosol] | several | - | - | -
HMR_0436No4: (No4) | 4.62963e-05 prot_Q5K4L6 [extracellular] + pmet_HMR_0436 [extracellular] => 10,13,16-docosatriynoic acid [cytosol] | several | - | - | -
HMR_0436No5: (No5) | 4.62963e-05 prot_P07148 [extracellular] + pmet_HMR_0436 [extracellular] => 10,13,16-docosatriynoic acid [cytosol] | several | - | - | -
HMR_0436No6: (No6) | 4.62963e-05 prot_Q01469 [extracellular] + pmet_HMR_0436 [extracellular] => 10,13,16-docosatriynoic acid [cytosol] | several | - | - | -
HMR_0436No7: (No7) | 4.62963e-05 prot_Q6P1M0 [extracellular] + pmet_HMR_0436 [extracellular] => 10,13,16-docosatriynoic acid [cytosol] | several | - | - | -
HMR_0436No8: (No8) | 4.62963e-05 prot_P15090 [extracellular] + pmet_HMR_0436 [extracellular] => 10,13,16-docosatriynoic acid [cytosol] | several | - | - | -
HMR_8939No1: (No1) | 0.0106838 prot_Q6PCB7 [extracellular] + pmet_HMR_8939 [extracellular] => Na+ [cytosol] + palmitate [cytosol] | several | - | - | -
HMR_8939No2: (No2) | 0.0106838 prot_Q5K4L6 [extracellular] + pmet_HMR_8939 [extracellular] => Na+ [cytosol] + palmitate [cytosol] | several | - | - | -
HMR_8939No3: (No3) | 0.0106838 prot_Q6P1M0 [extracellular] + pmet_HMR_8939 [extracellular] => Na+ [cytosol] + palmitate [cytosol] | several | - | - | -
HMR_8940No1: (No1) | 4.62963e-05 prot_Q6PCB7 [extracellular] + pmet_HMR_8940 [extracellular] => Na+ [cytosol] + oleate [cytosol] | several | - | - | -
HMR_8940No2: (No2) | 4.62963e-05 prot_Q5K4L6 [extracellular] + pmet_HMR_8940 [extracellular] => Na+ [cytosol] + oleate [cytosol] | several | - | - | -
HMR_8940No3: (No3) | 4.62963e-05 prot_Q6P1M0 [extracellular] + pmet_HMR_8940 [extracellular] => Na+ [cytosol] + oleate [cytosol] | several | - | - | -
HMR_8941No1: (No1) | 0.00448029 prot_Q6PCB7 [extracellular] + pmet_HMR_8941 [extracellular] => Na+ [cytosol] + stearate [cytosol] | several | - | - | -
HMR_8941No2: (No2) | 0.00448029 prot_Q5K4L6 [extracellular] + pmet_HMR_8941 [extracellular] => Na+ [cytosol] + stearate [cytosol] | several | - | - | -
HMR_8941No3: (No3) | 0.00448029 prot_Q6P1M0 [extracellular] + pmet_HMR_8941 [extracellular] => Na+ [cytosol] + stearate [cytosol] | several | - | - | -
HMR_8942No1: (No1) | 4.62963e-05 prot_Q6PCB7 [extracellular] + pmet_HMR_8942 [extracellular] => eicosanoate [cytosol] + Na+ [cytosol] | several | - | - | -
HMR_8942No2: (No2) | 4.62963e-05 prot_Q5K4L6 [extracellular] + pmet_HMR_8942 [extracellular] => eicosanoate [cytosol] + Na+ [cytosol] | several | - | - | -
HMR_8942No3: (No3) | 4.62963e-05 prot_Q6P1M0 [extracellular] + pmet_HMR_8942 [extracellular] => eicosanoate [cytosol] + Na+ [cytosol] | several | - | - | -
HMR_8943No1: (No1) | 4.62963e-05 prot_Q6PCB7 [extracellular] + pmet_HMR_8943 [extracellular] => arachidonate [cytosol] + Na+ [cytosol] | several | - | - | -
HMR_8943No2: (No2) | 4.62963e-05 prot_Q5K4L6 [extracellular] + pmet_HMR_8943 [extracellular] => arachidonate [cytosol] + Na+ [cytosol] | several | - | - | -
HMR_8943No3: (No3) | 4.62963e-05 prot_Q6P1M0 [extracellular] + pmet_HMR_8943 [extracellular] => arachidonate [cytosol] + Na+ [cytosol] | several | - | - | -
HMR_8944No1: (No1) | 4.62963e-05 prot_Q6PCB7 [extracellular] + pmet_HMR_8944 [extracellular] => adrenic acid [cytosol] + Na+ [cytosol] | several | - | - | -
HMR_8944No2: (No2) | 4.62963e-05 prot_Q5K4L6 [extracellular] + pmet_HMR_8944 [extracellular] => adrenic acid [cytosol] + Na+ [cytosol] | several | - | - | -
HMR_8944No3: (No3) | 4.62963e-05 prot_Q6P1M0 [extracellular] + pmet_HMR_8944 [extracellular] => adrenic acid [cytosol] + Na+ [cytosol] | several | - | - | -
HMR_8945No1: (No1) | 4.62963e-05 prot_Q6PCB7 [extracellular] + pmet_HMR_8945 [extracellular] => DHA [cytosol] + Na+ [cytosol] | several | - | - | -
HMR_8945No2: (No2) | 4.62963e-05 prot_Q5K4L6 [extracellular] + pmet_HMR_8945 [extracellular] => DHA [cytosol] + Na+ [cytosol] | several | - | - | -
HMR_8945No3: (No3) | 4.62963e-05 prot_Q6P1M0 [extracellular] + pmet_HMR_8945 [extracellular] => DHA [cytosol] + Na+ [cytosol] | several | - | - | -
HMR_8946No1: (No1) | 4.62963e-05 prot_Q6PCB7 [extracellular] + pmet_HMR_8946 [extracellular] => lignocerate [cytosol] + Na+ [cytosol] | several | - | - | -
HMR_8946No2: (No2) | 4.62963e-05 prot_Q5K4L6 [extracellular] + pmet_HMR_8946 [extracellular] => lignocerate [cytosol] + Na+ [cytosol] | several | - | - | -
HMR_8946No3: (No3) | 4.62963e-05 prot_Q6P1M0 [extracellular] + pmet_HMR_8946 [extracellular] => lignocerate [cytosol] + Na+ [cytosol] | several | - | - | -
HMR_8947No1: (No1) | 4.62963e-05 prot_Q6PCB7 [extracellular] + pmet_HMR_8947 [extracellular] => Na+ [cytosol] + nervonic acid [cytosol] | several | - | - | -
HMR_8947No2: (No2) | 4.62963e-05 prot_Q5K4L6 [extracellular] + pmet_HMR_8947 [extracellular] => Na+ [cytosol] + nervonic acid [cytosol] | several | - | - | -
HMR_8947No3: (No3) | 4.62963e-05 prot_Q6P1M0 [extracellular] + pmet_HMR_8947 [extracellular] => Na+ [cytosol] + nervonic acid [cytosol] | several | - | - | -
HMR_3212_REVNo2: (reversible) (No2) | 1.44676e-05 prot_P11310 [extracellular] + pmet_HMR_3212_REV [mitochondria] => FAD [mitochondria] + propanoyl-CoA [mitochondria] | several | - | - | -
HMR_3212_REVNo5: (reversible) (No5) | 2.86369e-08 prot_Q9H845 [extracellular] + pmet_HMR_3212_REV [mitochondria] => FAD [mitochondria] + propanoyl-CoA [mitochondria] | several | - | - | -
HMR_4480_REVNo2: (reversible) (No2) | 6.82501e-06 prot_P49748 [extracellular] + pmet_HMR_4480_REV [cytosol] => ADP [cytosol] + dADP [cytosol] | several | - | - | -
HMR_4480_REVNo4: (reversible) (No4) | 12.8601 prot_O15254 [extracellular] + pmet_HMR_4480_REV [cytosol] => ADP [cytosol] + dADP [cytosol] | several | - | - | -
HMR_4480_REVNo6: (reversible) (No6) | 1.44676e-05 prot_P11310 [extracellular] + pmet_HMR_4480_REV [cytosol] => ADP [cytosol] + dADP [cytosol] | several | - | - | -
HMR_4480_REVNo10: (reversible) (No10) | 2.86369e-08 prot_Q9H845 [extracellular] + pmet_HMR_4480_REV [cytosol] => ADP [cytosol] + dADP [cytosol] | several | - | - | -
HMR_6815_REVNo1: (reversible) (No1) | 2.02758e-07 prot_P10620 [extracellular] + pmet_HMR_6815_REV [cytosol] => 5-S-glutathionyl-aminochrome reduced [cytosol] | several | - | - | -
HMR_6815_REVNo2: (reversible) (No2) | 2.02758e-07 prot_Q9H4Y5 [extracellular] + pmet_HMR_6815_REV [cytosol] => 5-S-glutathionyl-aminochrome reduced [cytosol] | several | - | - | -
HMR_6815_REVNo3: (reversible) (No3) | 2.02758e-07 prot_Q99735 [extracellular] + pmet_HMR_6815_REV [cytosol] => 5-S-glutathionyl-aminochrome reduced [cytosol] | several | - | - | -
HMR_6815_REVNo5: (reversible) (No5) | 2.02758e-07 prot_P09488 [extracellular] + pmet_HMR_6815_REV [cytosol] => 5-S-glutathionyl-aminochrome reduced [cytosol] | several | - | - | -
HMR_6815_REVNo6: (reversible) (No6) | 2.02758e-07 prot_P21266 [extracellular] + pmet_HMR_6815_REV [cytosol] => 5-S-glutathionyl-aminochrome reduced [cytosol] | several | - | - | -
HMR_6815_REVNo7: (reversible) (No7) | 2.02758e-07 prot_O14880 [extracellular] + pmet_HMR_6815_REV [cytosol] => 5-S-glutathionyl-aminochrome reduced [cytosol] | several | - | - | -
HMR_6815_REVNo8: (reversible) (No8) | 2.02758e-07 prot_P78417 [extracellular] + pmet_HMR_6815_REV [cytosol] => 5-S-glutathionyl-aminochrome reduced [cytosol] | several | - | - | -
HMR_6815_REVNo9: (reversible) (No9) | 2.02758e-07 prot_Q03013 [extracellular] + pmet_HMR_6815_REV [cytosol] => 5-S-glutathionyl-aminochrome reduced [cytosol] | several | - | - | -
HMR_6815_REVNo10: (reversible) (No10) | 2.02758e-07 prot_O15217 [extracellular] + pmet_HMR_6815_REV [cytosol] => 5-S-glutathionyl-aminochrome reduced [cytosol] | several | - | - | -
HMR_6815_REVNo11: (reversible) (No11) | 2.02758e-07 prot_Q9Y2Q3 [extracellular] + pmet_HMR_6815_REV [cytosol] => 5-S-glutathionyl-aminochrome reduced [cytosol] | several | - | - | -
HMR_6815_REVNo12: (reversible) (No12) | 2.02758e-07 prot_P28161 [extracellular] + pmet_HMR_6815_REV [cytosol] => 5-S-glutathionyl-aminochrome reduced [cytosol] | several | - | - | -
HMR_6815_REVNo13: (reversible) (No13) | 2.02758e-07 prot_P08263 [extracellular] + pmet_HMR_6815_REV [cytosol] => 5-S-glutathionyl-aminochrome reduced [cytosol] | several | - | - | -
HMR_6815_REVNo14: (reversible) (No14) | 2.02758e-07 prot_P09210 [extracellular] + pmet_HMR_6815_REV [cytosol] => 5-S-glutathionyl-aminochrome reduced [cytosol] | several | - | - | -
HMR_4735_REVNo1: (reversible) (No1) | 2.38368e-06 prot_P40939 [extracellular] + pmet_HMR_4735_REV [mitochondria] => acrylyl-CoA [mitochondria] + H2O [mitochondria] | several | - | - | -
HMR_4735_REVNo2: (reversible) (No2) | 4.90167e-08 prot_P30084 [extracellular] + pmet_HMR_4735_REV [mitochondria] => acrylyl-CoA [mitochondria] + H2O [mitochondria] | several | - | - | -
HMR_3823_REVNo1: (reversible) (No1) | 5.44662e-07 prot_Q99714 [extracellular] + pmet_HMR_3823_REV [mitochondria] => (S)-3-hydroxy-2-methylbutyryl-CoA [mitochondria] + NAD+ [mitochondria] | several | - | - | -
HMR_3823_REVNo2: (reversible) (No2) | 5.44662e-07 prot_Q16836 [extracellular] + pmet_HMR_3823_REV [mitochondria] => (S)-3-hydroxy-2-methylbutyryl-CoA [mitochondria] + NAD+ [mitochondria] | several | - | - | -
HMR_0188_REVNo1: (reversible) (No1) | 0.00957854 prot_O60488 [extracellular] + pmet_HMR_0188_REV [cytosol] => AMP [cytosol] + lauroyl-CoA [cytosol] + PPi [cytosol] | several | - | - | -
HMR_0188_REVNo2: (reversible) (No2) | 0.00957854 prot_O95573 [extracellular] + pmet_HMR_0188_REV [cytosol] => AMP [cytosol] + lauroyl-CoA [cytosol] + PPi [cytosol] | several | - | - | -
HMR_0188_REVNo3: (reversible) (No3) | 0.00957854 prot_O14975 [extracellular] + pmet_HMR_0188_REV [cytosol] => AMP [cytosol] + lauroyl-CoA [cytosol] + PPi [cytosol] | several | - | - | -
HMR_0188_REVNo4: (reversible) (No4) | 0.00957854 prot_P33121 [extracellular] + pmet_HMR_0188_REV [cytosol] => AMP [cytosol] + lauroyl-CoA [cytosol] + PPi [cytosol] | several | - | - | -
HMR_0188_REVNo5: (reversible) (No5) | 0.00957854 prot_Q9UKU0 [extracellular] + pmet_HMR_0188_REV [cytosol] => AMP [cytosol] + lauroyl-CoA [cytosol] + PPi [cytosol] | several | - | - | -
HMR_0188_REVNo6: (reversible) (No6) | 0.00957854 prot_Q9ULC5 [extracellular] + pmet_HMR_0188_REV [cytosol] => AMP [cytosol] + lauroyl-CoA [cytosol] + PPi [cytosol] | several | - | - | -
HMR_0192_REVNo1: (reversible) (No1) | 0.00957854 prot_O60488 [extracellular] + pmet_HMR_0192_REV [cytosol] => AMP [cytosol] + PPi [cytosol] + tridecanoyl-CoA [cytosol] | several | - | - | -
HMR_0192_REVNo2: (reversible) (No2) | 0.00957854 prot_O95573 [extracellular] + pmet_HMR_0192_REV [cytosol] => AMP [cytosol] + PPi [cytosol] + tridecanoyl-CoA [cytosol] | several | - | - | -
HMR_0192_REVNo3: (reversible) (No3) | 0.00957854 prot_O14975 [extracellular] + pmet_HMR_0192_REV [cytosol] => AMP [cytosol] + PPi [cytosol] + tridecanoyl-CoA [cytosol] | several | - | - | -
HMR_0192_REVNo4: (reversible) (No4) | 0.00957854 prot_P33121 [extracellular] + pmet_HMR_0192_REV [cytosol] => AMP [cytosol] + PPi [cytosol] + tridecanoyl-CoA [cytosol] | several | - | - | -
HMR_0192_REVNo5: (reversible) (No5) | 0.00957854 prot_Q9UKU0 [extracellular] + pmet_HMR_0192_REV [cytosol] => AMP [cytosol] + PPi [cytosol] + tridecanoyl-CoA [cytosol] | several | - | - | -
HMR_0192_REVNo6: (reversible) (No6) | 0.00957854 prot_Q9ULC5 [extracellular] + pmet_HMR_0192_REV [cytosol] => AMP [cytosol] + PPi [cytosol] + tridecanoyl-CoA [cytosol] | several | - | - | -
HMR_0196_REVNo1: (reversible) (No1) | 0.00957854 prot_O60488 [extracellular] + pmet_HMR_0196_REV [cytosol] => AMP [cytosol] + myristoyl-CoA [cytosol] + PPi [cytosol] | several | - | - | -
HMR_0196_REVNo2: (reversible) (No2) | 0.00957854 prot_O95573 [extracellular] + pmet_HMR_0196_REV [cytosol] => AMP [cytosol] + myristoyl-CoA [cytosol] + PPi [cytosol] | several | - | - | -
HMR_0196_REVNo3: (reversible) (No3) | 0.00957854 prot_O14975 [extracellular] + pmet_HMR_0196_REV [cytosol] => AMP [cytosol] + myristoyl-CoA [cytosol] + PPi [cytosol] | several | - | - | -
HMR_0196_REVNo4: (reversible) (No4) | 0.00957854 prot_P33121 [extracellular] + pmet_HMR_0196_REV [cytosol] => AMP [cytosol] + myristoyl-CoA [cytosol] + PPi [cytosol] | several | - | - | -
HMR_0196_REVNo5: (reversible) (No5) | 0.00957854 prot_Q9UKU0 [extracellular] + pmet_HMR_0196_REV [cytosol] => AMP [cytosol] + myristoyl-CoA [cytosol] + PPi [cytosol] | several | - | - | -
HMR_0196_REVNo6: (reversible) (No6) | 0.00957854 prot_Q9ULC5 [extracellular] + pmet_HMR_0196_REV [cytosol] => AMP [cytosol] + myristoyl-CoA [cytosol] + PPi [cytosol] | several | - | - | -
HMR_0200_REVNo1: (reversible) (No1) | 0.000231481 prot_O60488 [extracellular] + pmet_HMR_0200_REV [cytosol] => (9E)-tetradecenoic acid [cytosol] + ATP [cytosol] + CoA [cytosol] | several | - | - | -
HMR_0200_REVNo2: (reversible) (No2) | 0.000231481 prot_O95573 [extracellular] + pmet_HMR_0200_REV [cytosol] => (9E)-tetradecenoic acid [cytosol] + ATP [cytosol] + CoA [cytosol] | several | - | - | -
HMR_0200_REVNo3: (reversible) (No3) | 0.000231481 prot_O14975 [extracellular] + pmet_HMR_0200_REV [cytosol] => (9E)-tetradecenoic acid [cytosol] + ATP [cytosol] + CoA [cytosol] | several | - | - | -
HMR_0200_REVNo4: (reversible) (No4) | 0.000231481 prot_P33121 [extracellular] + pmet_HMR_0200_REV [cytosol] => (9E)-tetradecenoic acid [cytosol] + ATP [cytosol] + CoA [cytosol] | several | - | - | -
HMR_0200_REVNo5: (reversible) (No5) | 0.000231481 prot_Q9UKU0 [extracellular] + pmet_HMR_0200_REV [cytosol] => (9E)-tetradecenoic acid [cytosol] + ATP [cytosol] + CoA [cytosol] | several | - | - | -
HMR_0200_REVNo6: (reversible) (No6) | 0.000231481 prot_Q9ULC5 [extracellular] + pmet_HMR_0200_REV [cytosol] => (9E)-tetradecenoic acid [cytosol] + ATP [cytosol] + CoA [cytosol] | several | - | - | -
HMR_0204_REVNo1: (reversible) (No1) | 0.000231481 prot_O60488 [extracellular] + pmet_HMR_0204_REV [cytosol] => (7Z)-tetradecenoic acid [cytosol] + ATP [cytosol] + CoA [cytosol] | several | - | - | -
HMR_0204_REVNo2: (reversible) (No2) | 0.000231481 prot_O95573 [extracellular] + pmet_HMR_0204_REV [cytosol] => (7Z)-tetradecenoic acid [cytosol] + ATP [cytosol] + CoA [cytosol] | several | - | - | -
HMR_0204_REVNo3: (reversible) (No3) | 0.000231481 prot_O14975 [extracellular] + pmet_HMR_0204_REV [cytosol] => (7Z)-tetradecenoic acid [cytosol] + ATP [cytosol] + CoA [cytosol] | several | - | - | -
HMR_0204_REVNo4: (reversible) (No4) | 0.000231481 prot_P33121 [extracellular] + pmet_HMR_0204_REV [cytosol] => (7Z)-tetradecenoic acid [cytosol] + ATP [cytosol] + CoA [cytosol] | several | - | - | -
HMR_0204_REVNo5: (reversible) (No5) | 0.000231481 prot_Q9UKU0 [extracellular] + pmet_HMR_0204_REV [cytosol] => (7Z)-tetradecenoic acid [cytosol] + ATP [cytosol] + CoA [cytosol] | several | - | - | -
HMR_0204_REVNo6: (reversible) (No6) | 0.000231481 prot_Q9ULC5 [extracellular] + pmet_HMR_0204_REV [cytosol] => (7Z)-tetradecenoic acid [cytosol] + ATP [cytosol] + CoA [cytosol] | several | - | - | -
HMR_0209_REVNo1: (reversible) (No1) | 0.00957854 prot_O60488 [extracellular] + pmet_HMR_0209_REV [cytosol] => 5-tetradecenoyl-CoA [cytosol] + AMP [cytosol] + PPi [cytosol] | several | - | - | -
HMR_0209_REVNo2: (reversible) (No2) | 0.00957854 prot_O95573 [extracellular] + pmet_HMR_0209_REV [cytosol] => 5-tetradecenoyl-CoA [cytosol] + AMP [cytosol] + PPi [cytosol] | several | - | - | -
HMR_0209_REVNo3: (reversible) (No3) | 0.00957854 prot_O14975 [extracellular] + pmet_HMR_0209_REV [cytosol] => 5-tetradecenoyl-CoA [cytosol] + AMP [cytosol] + PPi [cytosol] | several | - | - | -
HMR_0209_REVNo4: (reversible) (No4) | 0.00957854 prot_P33121 [extracellular] + pmet_HMR_0209_REV [cytosol] => 5-tetradecenoyl-CoA [cytosol] + AMP [cytosol] + PPi [cytosol] | several | - | - | -
HMR_0209_REVNo5: (reversible) (No5) | 0.00957854 prot_Q9UKU0 [extracellular] + pmet_HMR_0209_REV [cytosol] => 5-tetradecenoyl-CoA [cytosol] + AMP [cytosol] + PPi [cytosol] | several | - | - | -
HMR_0209_REVNo6: (reversible) (No6) | 0.00957854 prot_Q9ULC5 [extracellular] + pmet_HMR_0209_REV [cytosol] => 5-tetradecenoyl-CoA [cytosol] + AMP [cytosol] + PPi [cytosol] | several | - | - | -
HMR_0213_REVNo1: (reversible) (No1) | 0.00957854 prot_O60488 [extracellular] + pmet_HMR_0213_REV [cytosol] => AMP [cytosol] + pentadecanoyl-CoA [cytosol] + PPi [cytosol] | several | - | - | -
HMR_0213_REVNo2: (reversible) (No2) | 0.00957854 prot_O95573 [extracellular] + pmet_HMR_0213_REV [cytosol] => AMP [cytosol] + pentadecanoyl-CoA [cytosol] + PPi [cytosol] | several | - | - | -
HMR_0213_REVNo3: (reversible) (No3) | 0.00957854 prot_O14975 [extracellular] + pmet_HMR_0213_REV [cytosol] => AMP [cytosol] + pentadecanoyl-CoA [cytosol] + PPi [cytosol] | several | - | - | -
HMR_0213_REVNo4: (reversible) (No4) | 0.00957854 prot_P33121 [extracellular] + pmet_HMR_0213_REV [cytosol] => AMP [cytosol] + pentadecanoyl-CoA [cytosol] + PPi [cytosol] | several | - | - | -
HMR_0213_REVNo5: (reversible) (No5) | 0.00957854 prot_Q9UKU0 [extracellular] + pmet_HMR_0213_REV [cytosol] => AMP [cytosol] + pentadecanoyl-CoA [cytosol] + PPi [cytosol] | several | - | - | -
HMR_0213_REVNo6: (reversible) (No6) | 0.00957854 prot_Q9ULC5 [extracellular] + pmet_HMR_0213_REV [cytosol] => AMP [cytosol] + pentadecanoyl-CoA [cytosol] + PPi [cytosol] | several | - | - | -
HMR_0217_REVNo1: (reversible) (No1) | 0.00957854 prot_O60488 [extracellular] + pmet_HMR_0217_REV [cytosol] => AMP [cytosol] + palmitoyl-CoA [cytosol] + PPi [cytosol] | several | - | - | -
HMR_0217_REVNo2: (reversible) (No2) | 0.00957854 prot_O95573 [extracellular] + pmet_HMR_0217_REV [cytosol] => AMP [cytosol] + palmitoyl-CoA [cytosol] + PPi [cytosol] | several | - | - | -
HMR_0217_REVNo3: (reversible) (No3) | 0.00957854 prot_O14975 [extracellular] + pmet_HMR_0217_REV [cytosol] => AMP [cytosol] + palmitoyl-CoA [cytosol] + PPi [cytosol] | several | - | - | -
HMR_0217_REVNo4: (reversible) (No4) | 0.00957854 prot_P33121 [extracellular] + pmet_HMR_0217_REV [cytosol] => AMP [cytosol] + palmitoyl-CoA [cytosol] + PPi [cytosol] | several | - | - | -
HMR_0217_REVNo5: (reversible) (No5) | 0.00957854 prot_Q9UKU0 [extracellular] + pmet_HMR_0217_REV [cytosol] => AMP [cytosol] + palmitoyl-CoA [cytosol] + PPi [cytosol] | several | - | - | -
HMR_0217_REVNo6: (reversible) (No6) | 0.00957854 prot_Q9ULC5 [extracellular] + pmet_HMR_0217_REV [cytosol] => AMP [cytosol] + palmitoyl-CoA [cytosol] + PPi [cytosol] | several | - | - | -
HMR_0226_REVNo1: (reversible) (No1) | 0.00957854 prot_O60488 [extracellular] + pmet_HMR_0226_REV [cytosol] => AMP [cytosol] + palmitoleoyl-CoA [cytosol] + PPi [cytosol] | several | - | - | -
HMR_0226_REVNo2: (reversible) (No2) | 0.00957854 prot_O95573 [extracellular] + pmet_HMR_0226_REV [cytosol] => AMP [cytosol] + palmitoleoyl-CoA [cytosol] + PPi [cytosol] | several | - | - | -
HMR_0226_REVNo3: (reversible) (No3) | 0.00957854 prot_O14975 [extracellular] + pmet_HMR_0226_REV [cytosol] => AMP [cytosol] + palmitoleoyl-CoA [cytosol] + PPi [cytosol] | several | - | - | -
HMR_0226_REVNo4: (reversible) (No4) | 0.00957854 prot_P33121 [extracellular] + pmet_HMR_0226_REV [cytosol] => AMP [cytosol] + palmitoleoyl-CoA [cytosol] + PPi [cytosol] | several | - | - | -
HMR_0226_REVNo5: (reversible) (No5) | 0.00957854 prot_Q9UKU0 [extracellular] + pmet_HMR_0226_REV [cytosol] => AMP [cytosol] + palmitoleoyl-CoA [cytosol] + PPi [cytosol] | several | - | - | -
HMR_0226_REVNo6: (reversible) (No6) | 0.00957854 prot_Q9ULC5 [extracellular] + pmet_HMR_0226_REV [cytosol] => AMP [cytosol] + palmitoleoyl-CoA [cytosol] + PPi [cytosol] | several | - | - | -
HMR_0233_REVNo1: (reversible) (No1) | 0.00957854 prot_O60488 [extracellular] + pmet_HMR_0233_REV [cytosol] => 7-hexadecenoyl-CoA [cytosol] + AMP [cytosol] + PPi [cytosol] | several | - | - | -
HMR_0233_REVNo2: (reversible) (No2) | 0.00957854 prot_O95573 [extracellular] + pmet_HMR_0233_REV [cytosol] => 7-hexadecenoyl-CoA [cytosol] + AMP [cytosol] + PPi [cytosol] | several | - | - | -
HMR_0233_REVNo3: (reversible) (No3) | 0.00957854 prot_O14975 [extracellular] + pmet_HMR_0233_REV [cytosol] => 7-hexadecenoyl-CoA [cytosol] + AMP [cytosol] + PPi [cytosol] | several | - | - | -
HMR_0233_REVNo4: (reversible) (No4) | 0.00957854 prot_P33121 [extracellular] + pmet_HMR_0233_REV [cytosol] => 7-hexadecenoyl-CoA [cytosol] + AMP [cytosol] + PPi [cytosol] | several | - | - | -
HMR_0233_REVNo5: (reversible) (No5) | 0.00957854 prot_Q9UKU0 [extracellular] + pmet_HMR_0233_REV [cytosol] => 7-hexadecenoyl-CoA [cytosol] + AMP [cytosol] + PPi [cytosol] | several | - | - | -
HMR_0233_REVNo6: (reversible) (No6) | 0.00957854 prot_Q9ULC5 [extracellular] + pmet_HMR_0233_REV [cytosol] => 7-hexadecenoyl-CoA [cytosol] + AMP [cytosol] + PPi [cytosol] | several | - | - | -
HMR_0237_REVNo1: (reversible) (No1) | 0.00957854 prot_O60488 [extracellular] + pmet_HMR_0237_REV [cytosol] => AMP [cytosol] + heptadecanoyl-CoA [cytosol] + PPi [cytosol] | several | - | - | -
HMR_0237_REVNo2: (reversible) (No2) | 0.00957854 prot_O95573 [extracellular] + pmet_HMR_0237_REV [cytosol] => AMP [cytosol] + heptadecanoyl-CoA [cytosol] + PPi [cytosol] | several | - | - | -
HMR_0237_REVNo3: (reversible) (No3) | 0.00957854 prot_O14975 [extracellular] + pmet_HMR_0237_REV [cytosol] => AMP [cytosol] + heptadecanoyl-CoA [cytosol] + PPi [cytosol] | several | - | - | -
HMR_0237_REVNo4: (reversible) (No4) | 0.00957854 prot_P33121 [extracellular] + pmet_HMR_0237_REV [cytosol] => AMP [cytosol] + heptadecanoyl-CoA [cytosol] + PPi [cytosol] | several | - | - | -
HMR_0237_REVNo5: (reversible) (No5) | 0.00957854 prot_Q9UKU0 [extracellular] + pmet_HMR_0237_REV [cytosol] => AMP [cytosol] + heptadecanoyl-CoA [cytosol] + PPi [cytosol] | several | - | - | -
HMR_0237_REVNo6: (reversible) (No6) | 0.00957854 prot_Q9ULC5 [extracellular] + pmet_HMR_0237_REV [cytosol] => AMP [cytosol] + heptadecanoyl-CoA [cytosol] + PPi [cytosol] | several | - | - | -
HMR_0241_REVNo1: (reversible) (No1) | 0.000231481 prot_O60488 [extracellular] + pmet_HMR_0241_REV [cytosol] => (10Z)-heptadecenoic acid [cytosol] + ATP [cytosol] + CoA [cytosol] | several | - | - | -
HMR_0241_REVNo2: (reversible) (No2) | 0.000231481 prot_O95573 [extracellular] + pmet_HMR_0241_REV [cytosol] => (10Z)-heptadecenoic acid [cytosol] + ATP [cytosol] + CoA [cytosol] | several | - | - | -
HMR_0241_REVNo3: (reversible) (No3) | 0.000231481 prot_O14975 [extracellular] + pmet_HMR_0241_REV [cytosol] => (10Z)-heptadecenoic acid [cytosol] + ATP [cytosol] + CoA [cytosol] | several | - | - | -
HMR_0241_REVNo4: (reversible) (No4) | 0.000231481 prot_P33121 [extracellular] + pmet_HMR_0241_REV [cytosol] => (10Z)-heptadecenoic acid [cytosol] + ATP [cytosol] + CoA [cytosol] | several | - | - | -
HMR_0241_REVNo5: (reversible) (No5) | 0.000231481 prot_Q9UKU0 [extracellular] + pmet_HMR_0241_REV [cytosol] => (10Z)-heptadecenoic acid [cytosol] + ATP [cytosol] + CoA [cytosol] | several | - | - | -
HMR_0241_REVNo6: (reversible) (No6) | 0.000231481 prot_Q9ULC5 [extracellular] + pmet_HMR_0241_REV [cytosol] => (10Z)-heptadecenoic acid [cytosol] + ATP [cytosol] + CoA [cytosol] | several | - | - | -
HMR_0245_REVNo1: (reversible) (No1) | 0.00957854 prot_O60488 [extracellular] + pmet_HMR_0245_REV [cytosol] => 9-heptadecenoyl-CoA [cytosol] + AMP [cytosol] + PPi [cytosol] | several | - | - | -
HMR_0245_REVNo2: (reversible) (No2) | 0.00957854 prot_O95573 [extracellular] + pmet_HMR_0245_REV [cytosol] => 9-heptadecenoyl-CoA [cytosol] + AMP [cytosol] + PPi [cytosol] | several | - | - | -
HMR_0245_REVNo3: (reversible) (No3) | 0.00957854 prot_O14975 [extracellular] + pmet_HMR_0245_REV [cytosol] => 9-heptadecenoyl-CoA [cytosol] + AMP [cytosol] + PPi [cytosol] | several | - | - | -
HMR_0245_REVNo4: (reversible) (No4) | 0.00957854 prot_P33121 [extracellular] + pmet_HMR_0245_REV [cytosol] => 9-heptadecenoyl-CoA [cytosol] + AMP [cytosol] + PPi [cytosol] | several | - | - | -
HMR_0245_REVNo5: (reversible) (No5) | 0.00957854 prot_Q9UKU0 [extracellular] + pmet_HMR_0245_REV [cytosol] => 9-heptadecenoyl-CoA [cytosol] + AMP [cytosol] + PPi [cytosol] | several | - | - | -
HMR_0245_REVNo6: (reversible) (No6) | 0.00957854 prot_Q9ULC5 [extracellular] + pmet_HMR_0245_REV [cytosol] => 9-heptadecenoyl-CoA [cytosol] + AMP [cytosol] + PPi [cytosol] | several | - | - | -
HMR_0249_REVNo1: (reversible) (No1) | 0.00957854 prot_O60488 [extracellular] + pmet_HMR_0249_REV [cytosol] => AMP [cytosol] + PPi [cytosol] + stearoyl-CoA [cytosol] | several | - | - | -
HMR_0249_REVNo2: (reversible) (No2) | 8.41751e-07 prot_P49753 [extracellular] + pmet_HMR_0249_REV [cytosol] => AMP [cytosol] + PPi [cytosol] + stearoyl-CoA [cytosol] | several | - | - | -
HMR_0249_REVNo3: (reversible) (No3) | 0.00957854 prot_O95573 [extracellular] + pmet_HMR_0249_REV [cytosol] => AMP [cytosol] + PPi [cytosol] + stearoyl-CoA [cytosol] | several | - | - | -
HMR_0249_REVNo4: (reversible) (No4) | 0.00957854 prot_O14975 [extracellular] + pmet_HMR_0249_REV [cytosol] => AMP [cytosol] + PPi [cytosol] + stearoyl-CoA [cytosol] | several | - | - | -
HMR_0249_REVNo5: (reversible) (No5) | 0.00957854 prot_P33121 [extracellular] + pmet_HMR_0249_REV [cytosol] => AMP [cytosol] + PPi [cytosol] + stearoyl-CoA [cytosol] | several | - | - | -
HMR_0249_REVNo6: (reversible) (No6) | 0.00957854 prot_Q9UKU0 [extracellular] + pmet_HMR_0249_REV [cytosol] => AMP [cytosol] + PPi [cytosol] + stearoyl-CoA [cytosol] | several | - | - | -
HMR_0249_REVNo7: (reversible) (No7) | 0.00957854 prot_Q9ULC5 [extracellular] + pmet_HMR_0249_REV [cytosol] => AMP [cytosol] + PPi [cytosol] + stearoyl-CoA [cytosol] | several | - | - | -
HMR_0255_REVNo1: (reversible) (No1) | 0.000231481 prot_O60488 [extracellular] + pmet_HMR_0255_REV [cytosol] => (13Z)-octadecenoic acid [cytosol] + ATP [cytosol] + CoA [cytosol] | several | - | - | -
HMR_0255_REVNo2: (reversible) (No2) | 0.000231481 prot_O95573 [extracellular] + pmet_HMR_0255_REV [cytosol] => (13Z)-octadecenoic acid [cytosol] + ATP [cytosol] + CoA [cytosol] | several | - | - | -
HMR_0255_REVNo3: (reversible) (No3) | 0.000231481 prot_O14975 [extracellular] + pmet_HMR_0255_REV [cytosol] => (13Z)-octadecenoic acid [cytosol] + ATP [cytosol] + CoA [cytosol] | several | - | - | -
HMR_0255_REVNo4: (reversible) (No4) | 0.000231481 prot_P33121 [extracellular] + pmet_HMR_0255_REV [cytosol] => (13Z)-octadecenoic acid [cytosol] + ATP [cytosol] + CoA [cytosol] | several | - | - | -
HMR_0255_REVNo5: (reversible) (No5) | 0.000231481 prot_Q9UKU0 [extracellular] + pmet_HMR_0255_REV [cytosol] => (13Z)-octadecenoic acid [cytosol] + ATP [cytosol] + CoA [cytosol] | several | - | - | -
HMR_0255_REVNo6: (reversible) (No6) | 0.000231481 prot_Q9ULC5 [extracellular] + pmet_HMR_0255_REV [cytosol] => (13Z)-octadecenoic acid [cytosol] + ATP [cytosol] + CoA [cytosol] | several | - | - | -
HMR_0259_REVNo1: (reversible) (No1) | 0.00957854 prot_O60488 [extracellular] + pmet_HMR_0259_REV [cytosol] => AMP [cytosol] + cis-vaccenoyl-CoA [cytosol] + PPi [cytosol] | several | - | - | -
HMR_0259_REVNo2: (reversible) (No2) | 0.00957854 prot_O95573 [extracellular] + pmet_HMR_0259_REV [cytosol] => AMP [cytosol] + cis-vaccenoyl-CoA [cytosol] + PPi [cytosol] | several | - | - | -
HMR_0259_REVNo3: (reversible) (No3) | 0.00957854 prot_O14975 [extracellular] + pmet_HMR_0259_REV [cytosol] => AMP [cytosol] + cis-vaccenoyl-CoA [cytosol] + PPi [cytosol] | several | - | - | -
HMR_0259_REVNo4: (reversible) (No4) | 0.00957854 prot_P33121 [extracellular] + pmet_HMR_0259_REV [cytosol] => AMP [cytosol] + cis-vaccenoyl-CoA [cytosol] + PPi [cytosol] | several | - | - | -
HMR_0259_REVNo5: (reversible) (No5) | 0.00957854 prot_Q9UKU0 [extracellular] + pmet_HMR_0259_REV [cytosol] => AMP [cytosol] + cis-vaccenoyl-CoA [cytosol] + PPi [cytosol] | several | - | - | -
HMR_0259_REVNo6: (reversible) (No6) | 0.00957854 prot_Q9ULC5 [extracellular] + pmet_HMR_0259_REV [cytosol] => AMP [cytosol] + cis-vaccenoyl-CoA [cytosol] + PPi [cytosol] | several | - | - | -
HMR_0267_REVNo1: (reversible) (No1) | 0.00957854 prot_O60488 [extracellular] + pmet_HMR_0267_REV [cytosol] => (9E)-octadecenoyl-CoA [cytosol] + AMP [cytosol] + PPi [cytosol] | several | - | - | -
HMR_0267_REVNo2: (reversible) (No2) | 0.00957854 prot_O95573 [extracellular] + pmet_HMR_0267_REV [cytosol] => (9E)-octadecenoyl-CoA [cytosol] + AMP [cytosol] + PPi [cytosol] | several | - | - | -
HMR_0267_REVNo3: (reversible) (No3) | 0.00957854 prot_O14975 [extracellular] + pmet_HMR_0267_REV [cytosol] => (9E)-octadecenoyl-CoA [cytosol] + AMP [cytosol] + PPi [cytosol] | several | - | - | -
HMR_0267_REVNo4: (reversible) (No4) | 0.00957854 prot_P33121 [extracellular] + pmet_HMR_0267_REV [cytosol] => (9E)-octadecenoyl-CoA [cytosol] + AMP [cytosol] + PPi [cytosol] | several | - | - | -
HMR_0267_REVNo5: (reversible) (No5) | 0.00957854 prot_Q9UKU0 [extracellular] + pmet_HMR_0267_REV [cytosol] => (9E)-octadecenoyl-CoA [cytosol] + AMP [cytosol] + PPi [cytosol] | several | - | - | -
HMR_0267_REVNo6: (reversible) (No6) | 0.00957854 prot_Q9ULC5 [extracellular] + pmet_HMR_0267_REV [cytosol] => (9E)-octadecenoyl-CoA [cytosol] + AMP [cytosol] + PPi [cytosol] | several | - | - | -
HMR_0271_REVNo1: (reversible) (No1) | 0.00957854 prot_O60488 [extracellular] + pmet_HMR_0271_REV [cytosol] => (13Z)-octadecenoyl-CoA [cytosol] + AMP [cytosol] + PPi [cytosol] | several | - | - | -
HMR_0271_REVNo2: (reversible) (No2) | 0.00957854 prot_O95573 [extracellular] + pmet_HMR_0271_REV [cytosol] => (13Z)-octadecenoyl-CoA [cytosol] + AMP [cytosol] + PPi [cytosol] | several | - | - | -
HMR_0271_REVNo3: (reversible) (No3) | 0.00957854 prot_O14975 [extracellular] + pmet_HMR_0271_REV [cytosol] => (13Z)-octadecenoyl-CoA [cytosol] + AMP [cytosol] + PPi [cytosol] | several | - | - | -
HMR_0271_REVNo4: (reversible) (No4) | 0.00957854 prot_P33121 [extracellular] + pmet_HMR_0271_REV [cytosol] => (13Z)-octadecenoyl-CoA [cytosol] + AMP [cytosol] + PPi [cytosol] | several | - | - | -
HMR_0271_REVNo5: (reversible) (No5) | 0.00957854 prot_Q9UKU0 [extracellular] + pmet_HMR_0271_REV [cytosol] => (13Z)-octadecenoyl-CoA [cytosol] + AMP [cytosol] + PPi [cytosol] | several | - | - | -
HMR_0271_REVNo6: (reversible) (No6) | 0.00957854 prot_Q9ULC5 [extracellular] + pmet_HMR_0271_REV [cytosol] => (13Z)-octadecenoyl-CoA [cytosol] + AMP [cytosol] + PPi [cytosol] | several | - | - | -
HMR_0275_REVNo1: (reversible) (No1) | 0.000231481 prot_O60488 [extracellular] + pmet_HMR_0275_REV [cytosol] => (6Z,9Z)-octadecadienoic acid [cytosol] + ATP [cytosol] + CoA [cytosol] | several | - | - | -